Cofactor and Prosthetic Group Biosynthesis in an organism or community that the file does not name
Subsystem of R. opacus PD630 (LBLQMM/RhodococcusGSM), a genome-scale metabolic model of an organism or community that the file does not name. It holds 150 reactions and 150 genes.
The model file names no subsystems; reactions are grouped by the subsystem or pathway that their identifiers have in BiGG, VMH, KEGG or MetaCyc, so a group may be only a fragment of its pathway.

reaction | equation | compartment | EC | gene rule | PMID
4-amino-4-deoxychorismate synthase | Chorismate + L-Glutamine => 4-amino-4-deoxychorismate + L-Glutamate | cytosol | 2.6.1.85 | WP_005249080.1 or WP_025432227.1 or WP_025433076.1 | -
4-aminobenzoate synthase | 4-amino-4-deoxychorismate => 4-Aminobenzoate + H+ + Pyruvate | cytosol | 4.1.3.38 | WP_005241656.1 or WP_025431868.1 or WP_025433076.1 | -
Dihydropteroate synthase | 4-Aminobenzoate + 6-hydroxymethyl-dihydropterin pyrophosphate => Dihydropteroate + Diphosphate | cytosol | 2.5.1.15 | WP_005239236.1 or WP_005244970.1 or WP_025433075.1 | -
Dihydrofolate synthase | ATP + Dihydropteroate + L-Glutamate => ADP + 7,8-Dihydrofolate + H+ + Phosphate | cytosol | 6.3.2.12, 6.3.2.17 | WP_005248089.1 | -
Dihydrofolate reductase | 7,8-Dihydrofolate + H+ + NADPH <=> NADP+ + 5,6,7,8-Tetrahydrofolate | cytosol | 1.5.1.3 | WP_005251635.1 | -
1-deoxy-D-xylulose 5-phosphate synthase | Glyceraldehyde 3-phosphate + H+ + Pyruvate => CO2 + 1-deoxy-D-xylulose 5-phosphate | cytosol | 2.2.1.7 | WP_025432409.1 | -
1-deoxy-D-xylulose reductoisomerase | 1-deoxy-D-xylulose 5-phosphate + H+ + NADPH => 2-C-methyl-D-erythritol 4-phosphate + NADP+ | cytosol | 1.1.1.267 | WP_025432356.1 | -
2-C-methyl-D-erythritol 4-phosphate cytidylyltransferase | 2-C-methyl-D-erythritol 4-phosphate + CTP + H+ => 4-(cytidine 5'-diphospho)-2-C-methyl-D-erythritol + Diphosphate | cytosol | 2.7.7.60 | WP_005244899.1 | -
4-(cytidine 5'-diphospho)-2-C-methyl-D-erythritol kinase | 4-(cytidine 5'-diphospho)-2-C-methyl-D-erythritol + ATP => 2-phospho-4-(cytidine 5'-diphospho)-2-C-methyl-D-erythritol + ADP + H+ | cytosol | 2.7.1.148 | WP_005238750.1 | -
2-C-methyl-D-erythritol 2,4-cyclodiphosphate synthase | 2-phospho-4-(cytidine 5'-diphospho)-2-C-methyl-D-erythritol => 2-C-methyl-D-erythritol 2,4-cyclodiphosphate + CMP | cytosol | 4.6.1.12 | WP_005244898.1 | -
2C-methyl-D-erythritol 2,4 cyclodiphosphate dehydratase | 2-C-methyl-D-erythritol 2,4-cyclodiphosphate + NADH => 1-hydroxy-2-methyl-2-(E)-butenyl 4-diphosphate + H2O + NAD+ | cytosol | - | WP_005239502.1 or WP_005240557.1 | -
1-hydroxy-2-methyl-2-(E)-butenyl 4-diphosphate reductase (dmpp) | H+ + 1-hydroxy-2-methyl-2-(E)-butenyl 4-diphosphate + NADH => Dimethylallyl diphosphate + H2O + NAD+ | cytosol | 1.17.1.2 | WP_005239003.1 or WP_025432847.1 | -
Dimethylallyltranstransferase | Dimethylallyl diphosphate + Isopentenyl diphosphate => Geranyl diphosphate + Diphosphate | cytosol | 2.5.1.1 | WP_005252086.1 or WP_187300232.1 | -
Geranyltranstransferase | Geranyl diphosphate + Isopentenyl diphosphate => Farnesyl diphosphate + Diphosphate | cytosol | 2.5.1.10 | WP_005247661.1 or WP_005252086.1 or WP_005572244.1 | -
Octaprenyl pyrophosphate synthase | Farnesyl diphosphate + 5 Isopentenyl diphosphate => All-trans-Octaprenyl diphosphate + 5 Diphosphate | cytosol | 2.5.1.90 | WP_005252086.1 | -
1,4-dihydroxy-2-naphthoate octaprenyltransferase | 1,4-Dihydroxy-2-naphthoate + All-trans-Octaprenyl diphosphate => 2-Demethylmenaquinone 8 + CO2 + H+ + Diphosphate | cytosol | - | WP_005252033.1 | -
S-adenosylmethione:2-demethylmenaquinone methyltransferase | 2-Demethylmenaquinone 8 + S-Adenosyl-L-methionine => S-Adenosyl-L-homocysteine + H+ + Menaquinone 8 | cytosol | - | WP_005248734.1 or WP_005563989.1 | -
Hydroxybenzoate octaprenyltransferase | 4-Hydroxybenzoate + All-trans-Octaprenyl diphosphate => 3-Octaprenyl-4-hydroxybenzoate + Diphosphate | cytosol | 2.5.1.39 | - | -
Octaprenyl-hydroxybenzoate decarboxylase | 3-Octaprenyl-4-hydroxybenzoate + H+ => 2-Octaprenylphenol + CO2 | cytosol | 4.1.1.98 | - | -
2-Octaprenylphenol hydroxylase | 2-Octaprenylphenol + 0.5 O2 => 2-Octaprenyl-6-hydroxyphenol | cytosol | - | WP_005251254.1 | -
Isopentenyl-diphosphate D-isomerase | Isopentenyl diphosphate <=> Dimethylallyl diphosphate | cytosol | 5.3.3.2 | WP_005243003.1 or WP_187300224.1 | -
1-hydroxy-2-methyl-2-(E)-butenyl 4-diphosphate reductase (ipdp) | H+ + 1-hydroxy-2-methyl-2-(E)-butenyl 4-diphosphate + NADH => H2O + Isopentenyl diphosphate + NAD+ | cytosol | 1.17.1.2 | WP_005239003.1 or WP_025432847.1 | -
Pyridoxine 5'-phosphate synthase | 1-deoxy-D-xylulose 5-phosphate + NAD+ + O-Phospho-4-hydroxy-L-threonine => CO2 + H+ + 2 H2O + NADH + Pyridoxine 5'-phosphate + Phosphate | cytosol | - | WP_005244648.1 | -
Pyridoxine 5'-phosphate oxidase | O2 + Pyridoxine 5'-phosphate => Hydrogen peroxide + Pyridoxal 5'-phosphate | cytosol | 1.4.3.5 | WP_005238757.1 or WP_005244096.1 | -
Alanine transaminase | L-Alanine + Pyridoxal 5'-phosphate => Pyridoxamine 5'-phosphate + Pyruvate | cytosol | - | - | -
Pyridoxamine 5'-phosphate oxidase | H2O + O2 + Pyridoxamine 5'-phosphate => Hydrogen peroxide + Ammonium + Pyridoxal 5'-phosphate | cytosol | 1.4.3.5 | WP_005238757.1 or WP_005244096.1 | -
Pyridoxal 5-phosphate phosphatase | H2O + Pyridoxal 5'-phosphate => Phosphate + Pyridoxal | cytosol | 3.1.3.74 | WP_005244691.1 or WP_005248850.1 | -
Pyridoxal kinase | ATP + Pyridoxal => ADP + H+ + Pyridoxal 5'-phosphate | cytosol | 2.7.1.35 | - | -
Pyridoxine 5-phosphate phosphatase | H2O + Pyridoxine 5'-phosphate => Phosphate + Pyridoxine | cytosol | 3.1.3.74 | WP_005244691.1 or WP_005248850.1 | -
Thiazole phosphate synthesis | ATP + L-Cysteine + 1-deoxy-D-xylulose 5-phosphate + L-Tyrosine => 4-Methyl-5-(2-phosphoethyl)-thiazole + L-Alanine + AMP + CO2 + H+ + H2O + Diphosphate + 4-Hydroxy-benzyl alcohol | cytosol | - | WP_005238363.1 or WP_005238827.1 or WP_005251713.1 or WP_037182604.1 or (WP_005239366.1 and WP_005246103.1) | -
Thiamine-phosphate diphosphorylase | 2-Methyl-4-amino-5-hydroxymethylpyrimidine diphosphate + 4-Methyl-5-(2-phosphoethyl)-thiazole + H+ => Diphosphate + Thiamin monophosphate | cytosol | 2.5.1.3 | WP_025433170.1 | -
Thiamine-phosphate kinase | ATP + Thiamin monophosphate => ADP + Thiamine diphosphate | cytosol | 2.7.4.16 | WP_005250000.1 or WP_080578161.1 | -
2-oxoglutarate decarboxylase | 2-Oxoglutarate + H+ + Thiamine diphosphate => CO2 + Succinate semialdehyde-thiamin diphosphate anion | cytosol | 4.1.1.71 | WP_005252075.1 | -
2-succinyl-6-hydroxy-2,4-cyclohexadiene 1-carboxylate synthase | Isochorismate + Succinate semialdehyde-thiamin diphosphate anion => 2-Succinyl-6-hydroxy-2,4-cyclohexadiene-1-carboxylate + Pyruvate + Thiamine diphosphate | cytosol | - | WP_005252075.1 | -
O-succinylbenzoate-CoA synthase | 2-Succinyl-6-hydroxy-2,4-cyclohexadiene-1-carboxylate => H2O + O-Succinylbenzoate | cytosol | 4.2.1.113 | WP_025433126.1 or WP_025433404.1 | -
O-succinylbenzoate-CoA ligase | ATP + CoA + O-Succinylbenzoate => AMP + Diphosphate + O-Succinylbenzoyl-CoA | cytosol | 6.2.1.26 | WP_005252057.1 or WP_025431956.1 | -
1,4-dihydroxy-2-napthoyl-CoA synthase | H+ + O-Succinylbenzoyl-CoA => 1,4-dihydroxy-2-napthoyl-CoA + H2O | cytosol | - | WP_005250877.1 | -
1,4-dihydroxy-2-napthoyl-CoA thioesterase | 1,4-dihydroxy-2-napthoyl-CoA + H2O => CoA + 1,4-Dihydroxy-2-naphthoate + H+ | cytosol | - | - | -
Naphthoate synthase | O-Succinylbenzoyl-CoA => CoA + 1,4-Dihydroxy-2-naphthoate | cytosol | 4.1.3.36 | WP_005250877.1 or WP_005250948.1 or WP_005252069.1 | -
Gamma-glutamylcysteine synthetase | ATP + L-Cysteine + L-Glutamate => ADP + Gamma-L-Glutamyl-L-cysteine + H+ + Phosphate | cytosol | 6.3.2.2 | WP_143548665.1 | -
Glutathione synthetase | ATP + Gamma-L-Glutamyl-L-cysteine + Glycine => ADP + Reduced glutathione + H+ + Phosphate | cytosol | 6.3.2.3 | WP_005241143.1 | -
Formaldehyde glutathione ligase (spontaneous) | Formaldehyde + Reduced glutathione <=> Hydroxymethylglutathione | cytosol | 4.4.1.22 | none (spontaneous) | -
Formaldehyde dehydrogenase | Hydroxymethylglutathione + NAD+ <=> S-Formylglutathione + H+ + NADH | cytosol | 1.1.1, 1.1.1.284 | WP_005250184.1 or WP_005250820.1 | -
S-Formylglutathione hydralase | S-Formylglutathione + H2O => Formate + Reduced glutathione + H+ | cytosol | 3.1.2.12 | WP_005248695.1 or WP_005248838.1 or WP_025432072.1 | -
Glutathione oxidoreductase | Oxidized glutathione + H+ + NADPH <=> 2 Reduced glutathione + NADP+ | cytosol | 1.8.1.7 | WP_005240598.1 | -
Glutamyl-tRNA synthetase | ATP + L-Glutamate + TRNA (Glu) => AMP + L-Glutamyl-tRNA(Glu) + Diphosphate | cytosol | 6.1.1, 6.1.1.17, 6.1.1.24 | WP_005248712.1 | -
Glutamyl-tRNA reductase | L-Glutamyl-tRNA(Glu) + H+ + NADPH => L-Glutamate 1-semialdehyde + NADP+ + TRNA (Glu) | cytosol | 1.2.1.70 | WP_005251983.1 | -
Glutamate-1-semialdehyde aminotransferase | L-Glutamate 1-semialdehyde <=> 5-Amino-4-oxopentanoate | cytosol | 5.4.3.8 | WP_007300757.1 or WP_025432132.1 | -
Porphobilinogen synthase | 2 5-Amino-4-oxopentanoate => H+ + 2 H2O + Porphobilinogen | cytosol | 4.2.1.24 | WP_025433135.1 | -
Hydroxymethylbilane synthase | H2O + 4 Porphobilinogen => Hydroxymethylbilane + 4 Ammonium | cytosol | 2.5.1.61, 4.3.1.8 | WP_005251984.1 | -
Uroporphyrinogen-III synthase | Hydroxymethylbilane => H2O + Uroporphyrinogen III | cytosol | 4.2.1.75 | WP_005251986.1 | -
Uroporphyrinogen methyltransferase | 2 S-Adenosyl-L-methionine + Uroporphyrinogen III => 2 S-Adenosyl-L-homocysteine + Dihydrosirohydrochlorin + H+ | cytosol | 2.1.1.107 | WP_005240615.1 | -
Sirohydrochlorin dehydrogenase (NAD) | Dihydrosirohydrochlorin + NAD+ => H+ + NADH + Sirohydrochlorin | cytosol | 1.3.1.76 | WP_005240615.1 | -
Sirohydrochlorin ferrochelatase | Fe2+ + Sirohydrochlorin => 3 H+ + Siroheme | cytosol | 4.99.1.4 | WP_005240615.1 | -
SHCHD3 | Dihydrosirohydrochlorin + NAD+ => H+ + NADH + Sirohydrochlorin 2 | cytosol | - | WP_005240615.1 | -
Uroporphyrinogen decarboxylase (uroporphyrinogen III) | 4 H+ + Uroporphyrinogen III => 4 CO2 + Coproporphyrinogen III | cytosol | 4.1.1.37 | WP_005263993.1 | -
Coproporphyrinogen oxidase (O2 required) | Coproporphyrinogen III + 2 H+ + O2 => 2 CO2 + 2 H2O + Protoporphyrinogen IX | cytosol | 1.3.3.3 | WP_025432924.1 | -
Protoporphyrinogen oxidase (aerobic) | 1.5 O2 + Protoporphyrinogen IX => 3 H2O + Protoporphyrin | cytosol | 1.3.3.4 | WP_005240918.1 or WP_025432981.1 | -
Ferrochelatase | Fe2+ + Protoporphyrin => 2 H+ + Protoheme | cytosol | 4.99.1.1 | WP_025432543.1 | -
O-Phospho-4-hydroxy-L-threonine:2-oxoglutarate aminotransferase | L-Glutamate + 2-Oxo-3-hydroxy-4-phosphobutanoate <=> 2-Oxoglutarate + O-Phospho-4-hydroxy-L-threonine | cytosol | 2.6.1.52 | WP_005244098.1 | -
4-Hydroxy-L-threonine synthase | H2O + O-Phospho-4-hydroxy-L-threonine => 4-Hydroxy-L-threonine + Phosphate | cytosol | 4.2.3, 4.2.3.1 | WP_005252945.1 | -
4-Hydroxy-L-threonine kinase | 4-Hydroxy-L-threonine + ATP => ADP + H+ + O-Phospho-4-hydroxy-L-threonine | cytosol | 2.7.1 | - | -
S-adenosylmethione:2-demthylmenaquinole methyltransferase (menaquinone 8) | 2-Demethylmenaquinol 8 + S-Adenosyl-L-methionine => S-Adenosyl-L-homocysteine + H+ + Menaquinol 8 | cytosol | 2.1.1.163 | WP_005248734.1 or WP_005251354.1 or WP_025431587.1 | -
Aspartate 1-decarboxylase | L-Aspartate + H+ => Beta-Alanine + CO2 | cytosol | 4.1.1.11, 4.1.1.15 | WP_005262154.1 | -
Pantothenate synthase | Beta-Alanine + ATP + (R)-Pantoate => AMP + H+ + (R)-Pantothenate + Diphosphate | cytosol | 6.3.2.1 | WP_025431748.1 | -
Pantothenate kinase | ATP + (R)-Pantothenate => D-4'-Phosphopantothenate + ADP + H+ | cytosol | 2.7.1.33 | WP_005238987.1 or WP_005244962.1 | -
Phosphopantothenate-cysteine ligase | D-4'-Phosphopantothenate + CTP + L-Cysteine => N-((R)-4-Phosphopantothenoyl)-L-cysteine + CMP + H+ + Diphosphate | cytosol | 6.3.2.5 | WP_025432525.1 | -
Phosphopantothenoylcysteine decarboxylase | N-((R)-4-Phosphopantothenoyl)-L-cysteine + H+ => CO2 + Pantetheine 4'-phosphate | cytosol | 4.1.1.36 | WP_025432525.1 | -
Pantetheine-phosphate adenylyltransferase | ATP + H+ + Pantetheine 4'-phosphate => Dephospho-CoA + Diphosphate | cytosol | 2.7.7.3 | WP_005240440.1 | -
Dephospho-CoA kinase | ATP + Dephospho-CoA => ADP + CoA + H+ | cytosol | 2.7.1.24 | WP_025432846.1 | -
L-aspartate oxidase | L-Aspartate + Fumarate => H+ + Iminoaspartate + Succinate | cytosol | 1.5.99 | WP_005247538.1 | -
Quinolinate synthase | Dihydroxyacetone phosphate + Iminoaspartate => 2 H2O + Phosphate + Quinolinate | cytosol | 2.5.1.72 | WP_005247541.1 | -
Nicotinate-nucleotide diphosphorylase (carboxylating) | 2 H+ + 5-Phospho-alpha-D-ribose 1-diphosphate + Quinolinate => CO2 + Nicotinate D-ribonucleotide + Diphosphate | cytosol | 2.4.2.19 | WP_025432858.1 | -
Biotin synthase (ala-L producing) | L-Cysteine + Dethiobiotin => L-Alanine + Biotin + 2 H+ | cytosol | - | WP_005247552.1 | -
Biotin synthase | Dethiobiotin + 2 Sulfur <=> Biotin + Hydrogen sulfide | cytosol | 2.8.1.6 | WP_005247552.1 | -
Cobinamide adenyltransferase | ATP + Cobinamide + H+ <=> Adenosyl cobinamide + Inorganic triphosphate | cytosol | 2.5.1.17 | WP_005240608.1 | -
Cob(I)alamin adenosyltransferase | ATP + Cob(I)alamin + H+ <=> Adenosylcobalamin + Inorganic triphosphate | cytosol | 2.5.1.17 | WP_005240608.1 | -
Cobinamide adenyltransferase | ATP + Cobinamide + H2O => Adenosyl cobinamide + Phosphate + Diphosphate | cytosol | - | - | -
Cob(I)alamin adenosyltransferase | ATP + Cob(I)alamin + H2O => Adenosylcobalamin + Phosphate + Diphosphate | cytosol | 2.5.1.17 | - | -
Cyclic pyranopterin monophosphate synthase | GTP + H2O => Cyclic pyranopterin monophosphate + Diphosphate | cytosol | 4.1.99.18 | WP_005240264.1 or (WP_005240264.1 and WP_025433438.1) | -
Molybdopterin synthase | Cyclic pyranopterin monophosphate + Cu2+ + 2 MoaD Protein with thiocarboxylate => 5 H+ + 2 MoaD Protein with carboxylate + Molybdopterin | cytosol | - | WP_025432319.1 | -
Molybdopterin synthase sulfurylase | ATP + H+ + MoaD Protein with carboxylate => MoaD Protein with bound AMP + Diphosphate | cytosol | - | WP_005238827.1 | -
MoaD sulfuration (nadh, assumed) | IscS with bound sulfur + MoaD Protein with bound AMP + NADH => AMP + IscS sulfur acceptor protein + MoaD Protein with thiocarboxylate + NAD+ | cytosol | - | WP_005240338.1 | -
ISC Cysteine desulfuration | L-Cysteine + IscS sulfur acceptor protein => L-Alanine + IscS with bound sulfur | cytosol | - | WP_005240338.1 | -
ISC [2Fe-2S] regeneration | [2Fe-1S] desulfurated iron-sulfur cluster + IscS with bound sulfur + IscU scaffold protein => 4 H+ + IscS sulfur acceptor protein + IscU with bound [2Fe-2S] cluster | cytosol | - | WP_005240338.1 and WP_025432540.1 | -
ISC [2Fe-2S] Synthesis II | FADH2 + 2 Fe2+ + 2 IscS with bound sulfur + IscU with bound [2Fe-2S] cluster => FAD + 6 H+ + 2 IscS sulfur acceptor protein + IscU with two bound [2Fe-2S] clusters | cytosol | - | WP_005240338.1 and WP_025432540.1 | -
ISC [4Fe-4S] Reduction | FADH2 + 2 H+ + IscU with two bound [2Fe-2S] clusters => FAD + IscU with bound [4Fe-4S] cluster | cytosol | - | WP_005240338.1 and WP_025432540.1 | -
ISC [4Fe-4S] Transfer | 4 H+ + IscU with bound [4Fe-4S] cluster => [4Fe-4S] iron-sulfur cluster + IscU scaffold protein | cytosol | - | WP_005247725.1 or (WP_005240338.1 and WP_025432540.1) | -
Lipoate synthase | [4Fe-4S] iron-sulfur cluster + 2 S-Adenosyl-L-methionine + H+ + NAD+ + Octanoate (protein bound) => [2Fe-2S] iron-sulfur cluster + 2 5'-Deoxyadenosine + 2 Fe2+ + Lipoate (protein bound) + 2 L-Methionine + NADH | cytosol | - | WP_037183009.1 | -
Biotin synthase | [2Fe-2S] iron-sulfur cluster + S-Adenosyl-L-methionine + Dethiobiotin => [2Fe-1S] desulfurated iron-sulfur cluster + Biotin + 5'-Deoxyadenosine + H+ + L-Methionine | cytosol | - | - | -
SUF [2Fe-2S] regeneration | [2Fe-1S] desulfurated iron-sulfur cluster + ATP + H2O + SufBCD scaffold complex + SufSE with bound sulfur => ADP + 5 H+ + Phosphate + SufBCD with bound [2Fe-2S] cluster + SufSE sulfur acceptor complex | cytosol | - | (WP_005241810.1 and WP_015890658.1) or (WP_005238777.1 and WP_005241810.1 and WP_015890658.1) or (WP_005241808.1 and WP_005241810.1 and WP_015890658.1) or (WP_005238777.1 and WP_005241808.1 and WP_005241810.1 and WP_015890658.1) | -
SUF [2Fe-2S] Synthesis II | ATP + FADH2 + 2 Fe2+ + H2O + SufBCD with bound [2Fe-2S] cluster + 2 SufSE with bound sulfur => ADP + FAD + 7 H+ + Phosphate + SufBCD with two bound [2Fe-2S] clusters + 2 SufSE sulfur acceptor complex | cytosol | - | (WP_005241810.1 and WP_015890658.1) or (WP_005238777.1 and WP_005241810.1 and WP_015890658.1) or (WP_005241808.1 and WP_005241810.1 and WP_015890658.1) or (WP_005238777.1 and WP_005241808.1 and WP_005241810.1 and WP_015890658.1) | -
SUF [4Fe-4S] Reduction | FADH2 + 2 H+ + SufBCD with two bound [2Fe-2S] clusters => FAD + SufBCD with bound [4Fe-4S] cluster | cytosol | - | (WP_005241810.1 and WP_015890658.1) or (WP_005241808.1 and WP_005241810.1 and WP_015890658.1) | -
SUF [4Fe-4S] Transfer | 4 H+ + SufBCD with bound [4Fe-4S] cluster => [4Fe-4S] iron-sulfur cluster + SufBCD scaffold complex | cytosol | - | WP_005241808.1 and WP_005241810.1 and WP_015890658.1 | -
SUF Cysteine desulfuration | L-Cysteine + SufSE sulfur acceptor complex => L-Alanine + SufSE with bound sulfur | cytosol | - | WP_005238777.1 | -
SUF [2Fe-2S] Transfer | 4 H+ + SufBCD with bound [2Fe-2S] cluster => [2Fe-2S] iron-sulfur cluster + SufBCD scaffold complex | cytosol | - | WP_005241808.1 and WP_005241810.1 and WP_015890658.1 | -
5'-deoxyadenosine nuclosidase | 5'-Deoxyadenosine + H2O => 5'-deoxyribose + Adenine | cytosol | - | - | -
ISC [2Fe-2S] Transfer | 4 H+ + IscU with bound [2Fe-2S] cluster => [2Fe-2S] iron-sulfur cluster + IscU scaffold protein | cytosol | - | WP_005247725.1 or (WP_005240338.1 and WP_025432540.1) | -
Molybdopterin adenylyltransferase | ATP + H+ + Molybdopterin => Adenylated molybdopterin + Diphosphate | cytosol | 2.7.7.75 | WP_005240264.1 | -
Bis-molybdenum cofactor synthase | Molybdenum cofactor + Adenylated molybdopterin => AMP + Bis-molybdenum cofactor + Cu2+ | cytosol | - | WP_005238688.1 or WP_005240266.1 | -
Bis-molybdopterin guanine dinucleotide synthase (single GDP) | Bis-molybdenum cofactor + GTP + H+ => Bis-molybdopterin mono-guanine dinucleotide + Diphosphate | cytosol | - | WP_037179130.1 | -
Bis-molybdopterin guanine dinucleotide synthase | Bis-molybdopterin mono-guanine dinucleotide + GTP + H+ => Bis-molybdopterin guanine dinucleotide + Diphosphate | cytosol | - | WP_037179130.1 | -
Molybdenum cofactor synthase | 2 H+ + Molybdate + Adenylated molybdopterin => AMP + Cu2+ + H2O + Molybdenum cofactor | cytosol | - | WP_005238688.1 or WP_005240266.1 | -
3,4-Dihydroxy-2-butanone-4-phosphate synthase | D-Ribulose 5-phosphate => 3,4-dihydroxy-2-butanone 4-phosphate + Formate + H+ | cytosol | 4.1.99.12 | WP_005250334.1 or WP_025433534.1 | -
Riboflavin synthase | 4-(1-D-Ribitylamino)-5-aminouracil + 3,4-dihydroxy-2-butanone 4-phosphate => 6,7-Dimethyl-8-(1-D-ribityl)lumazine + 2 H2O + Phosphate | cytosol | 2.5.1.78, 2.5.1.9 | WP_005252720.1 or (WP_005241761.1 and WP_005241766.1) | -
Riboflavin synthase | 2 6,7-Dimethyl-8-(1-D-ribityl)lumazine => 4-(1-D-Ribitylamino)-5-aminouracil + Riboflavin | cytosol | 2.5.1.9 | WP_005252720.1 or (WP_005241761.1 and WP_005241766.1) | -
Flavin reductase | H+ + NADPH + Riboflavin => NADP+ + Reduced riboflavin | cytosol | 1.5.1.30, 1.5.1.41 | WP_005252413.1 | -
Riboflavin kinase | ATP + Riboflavin => ADP + FMN + H+ | cytosol | 2.7.1.26 | WP_005241230.1 or WP_025432373.1 | -
FMN adenylyltransferase | ATP + FMN + H+ => FAD + Diphosphate | cytosol | 2.7.7.2 | WP_025432373.1 | -
FMN reductase | FMN + H+ + NADH => Reduced FMN + NAD+ | cytosol | 1.5.1.-, 1.5.1.36, 1.5.1.39 | WP_005245356.1 or WP_025431614.1 or WP_025433058.1 | -
FMN reductase | FMN + H+ + NADPH => Reduced FMN + NADP+ | cytosol | 1.5.1.-, 1.5.1.38, 1.5.1.39 | WP_005245356.1 or WP_005252413.1 or WP_025433058.1 | -
2,3-dihydroxybenzoylserine hydrolase | 2,3-dihydroxybenzoylserine + H2O => 2,3-Dihydroxybenzoate + L-Serine | cytosol | - | - | -
2,3-dihydro-2,3-dihydroxybenzoate dehydrogenase | 2,3-Dihydro-2,3-dihydroxybenzoate + NAD+ <=> 2,3-Dihydroxybenzoate + H+ + NADH | cytosol | 1.3.1.28 | WP_005238946.1 or WP_005244441.1 or WP_005249181.1 | -
2,3-dihydroxybenzoate adenylate synthase | 2,3-Dihydroxybenzoate + ATP + H+ => (2,3-Dihydroxybenzoyl)adenylate + Diphosphate | cytosol | 2.7.7.58 | WP_005242411.1 or WP_005244442.1 | -
Enterochelin synthase | 3 (2,3-Dihydroxybenzoyl)adenylate + 3 L-seryl-AMP => 6 AMP + Enterochelin + 9 H+ | cytosol | - | WP_005240106.1 or WP_025432372.1 | -
Enterochelin synthase | 3 (2,3-Dihydroxybenzoyl)adenylate + 3 L-seryl-AMP => 6 AMP + Enterochelin + 6 H+ | cytosol | - | WP_025432372.1 | -
2,3-dihydroxybenzoate adenylate synthase | 2,3-Dihydroxybenzoate + ATP => (2,3-Dihydroxybenzoyl)adenylate + Diphosphate | cytosol | 2.7.7.58 | WP_005242411.1 | -
(L-seryl)adenylate synthase | ATP + H+ + L-Serine <=> Diphosphate + L-seryl-AMP | cytosol | - | WP_025432047.1 or WP_143767478.1 | -
Erythrose 4-phosphate dehydrogenase | D-Erythrose 4-phosphate + H2O + NAD+ <=> 4-Phospho-D-erythronate + 2 H+ + NADH | cytosol | 1.2.1.72 | - | -
Erythronate 4-phosphate (4per) dehydrogenase | 4-Phospho-D-erythronate + NAD+ <=> H+ + NADH + 2-Oxo-3-hydroxy-4-phosphobutanoate | cytosol | 1.1.1.290 | WP_005245342.1 | -
FAD reductase | FAD + H+ + NADH => FADH2 + NAD+ | cytosol | 1.5.1.36, 1.5.1.37, 1.5.1.45 | WP_025433337.1 | -
FAD reductase | FAD + H+ + NADPH => FADH2 + NADP+ | cytosol | 1.5.1.30, 1.5.1.45 | WP_005252413.1 | -
GDP diphosphokinase | ATP + GDP => AMP + H+ + Guanosine 3',5'-bis(diphosphate) | cytosol | 2.7.6.5 | - | -
Guanosine-3',5'-bis(diphosphate) 3'-diphosphatase | H2O + Guanosine 3',5'-bis(diphosphate) => GDP + Diphosphate | cytosol | 3.1.7.2 | WP_005238835.1 | -
GTP cyclohydrolase I | GTP + H2O => 2-Amino-4-hydroxy-6-(erythro-1,2,3-trihydroxypropyl)dihydropteridine triphosphate + Formate + H+ | cytosol | 3.5.4.16 | WP_025431746.1 or WP_187300243.1 | -
Dihydroneopterin triphosphate pyrophosphatase | 2-Amino-4-hydroxy-6-(erythro-1,2,3-trihydroxypropyl)dihydropteridine triphosphate + H2O => Dihydroneopterin monophosphate + H+ + Diphosphate | cytosol | 3.6.1.67 | WP_005248057.1 or WP_025432322.1 | -
Dihydroneopterin monophosphate dephosphorylase | Dihydroneopterin monophosphate + H2O => Dihydroneopterin + Phosphate | cytosol | 3.6.1, 3.6.1.- | WP_005247681.1 or WP_005248057.1 | -
Dihydroneopterin aldolase reversible | Dihydroneopterin <=> 6-hydroxymethyl dihydropterin + Glycolaldehyde | cytosol | 4.1.2.25 | WP_005262144.1 | -
6-hydroxymethyl-dihydropterin pyrophosphokinase | 6-hydroxymethyl dihydropterin + ATP => 6-hydroxymethyl-dihydropterin pyrophosphate + AMP + H+ | cytosol | 2.7.6.3 | - | -
GTP cyclohydrolase II (25drapp) | GTP + 3 H2O => 2,5-Diamino-6-(ribosylamino)-4-(3H)-pyrimidinone 5'-phosphate + Formate + 2 H+ + Diphosphate | cytosol | 3.5.4.25 | WP_025433534.1 | -
Diaminohydroxyphosphoribosylaminopryrimidine deaminase (25drapp) | 2,5-Diamino-6-(ribosylamino)-4-(3H)-pyrimidinone 5'-phosphate + H+ + H2O => 5-Amino-6-(5'-phosphoribosylamino)uracil + Ammonium | cytosol | 3.5.4.26 | WP_005241759.1 | -
5-amino-6-(5-phosphoribosylamino)uracil reductase | 5-Amino-6-(5'-phosphoribosylamino)uracil + H+ + NADPH => 5-Amino-6-(5'-phosphoribitylamino)uracil + NADP+ | cytosol | 1.1.1.193 | WP_005240942.1 or WP_005252720.1 | -
Pyrimidine phosphatase | 5-Amino-6-(5'-phosphoribitylamino)uracil + H2O => 4-(1-D-Ribitylamino)-5-aminouracil + Phosphate | cytosol | 3.1.3.-, 3.1.3.104 | WP_005252720.1 | -
GTP diphosphokinase | ATP + GTP => AMP + Guanosine 3'-diphosphate 5'-triphosphate + H+ | cytosol | 2.7.6.5 | WP_005241006.1 | -
Guanosine 3'-diphosphate 5'-triphosphate 3'-diphosphatase | Guanosine 3'-diphosphate 5'-triphosphate + H2O => GTP + Diphosphate | cytosol | 3.1.7.2 | WP_005238835.1 | -
Hydroxymethylpyrimidine kinase (ATP) | 4-Amino-5-hydroxymethyl-2-methylpyrimidine + ATP => 4-Amino-2-methyl-5-phosphomethylpyrimidine + ADP + H+ | cytosol | 2.7.1.49 | WP_005251723.1 | -
Phosphomethylpyrimidine kinase | 4-Amino-2-methyl-5-phosphomethylpyrimidine + ATP => 2-Methyl-4-amino-5-hydroxymethylpyrimidine diphosphate + ADP | cytosol | 2.7.4.7 | WP_005251723.1 | -
Isochorismate synthase | Chorismate <=> Isochorismate | cytosol | 5.4.4.2 | WP_005244440.1 | -
Isochorismatase | H2O + Isochorismate => 2,3-Dihydro-2,3-dihydroxybenzoate + Pyruvate | cytosol | 3.3.2.1 | WP_005251483.1 | -
Lipoyl(octanoyl) transferase | H+ + Octanoyl-ACP (n-C8:0ACP) => Acyl carrier protein + Octanoate (protein bound) | cytosol | - | WP_005247748.1 | -
3-methyl-2-oxobutanoate hydroxymethyltransferase | 3-Methyl-2-oxobutanoate + H2O + 5,10-Methylenetetrahydrofolate => 2-Dehydropantoate + 5,6,7,8-Tetrahydrofolate | cytosol | 2.1.2.11 | WP_005247779.1 | -
2-dehydropantoate 2-reductase | 2-Dehydropantoate + H+ + NADPH => NADP+ + (R)-Pantoate | cytosol | 1.1.1.169 | WP_005249332.1 | -
NAD diphosphatase | H2O + NAD+ => AMP + 2 H+ + NMN | cytosol | 3.6.1.22, 3.6.1.9 | WP_005240164.1 or WP_005240344.1 | -
NMN nucleosidase | H2O + NMN => H+ + Nicotinamide + Alpha-D-Ribose 5-phosphate | cytosol | 3.2.2.14 | - | -
Nicotinamidase | H2O + Nicotinamide => Nicotinate + Ammonium | cytosol | 3.5.1.19 | WP_005245222.1 or WP_005248324.1 | -
Nicotinic acid mononucleotide pyrophosphorylase | ATP + H2O + Nicotinate + 5-Phospho-alpha-D-ribose 1-diphosphate => ADP + Nicotinate D-ribonucleotide + Phosphate + Diphosphate | cytosol | 6.3.4.21 | WP_025432974.1 | -
NAD kinase | ATP + NAD+ => ADP + H+ + NADP+ | cytosol | 2.7.1.23 | WP_005243189.1 | -
NAD nucleosidase | H2O + NAD+ => ADPribose + H+ + Nicotinamide | cytosol | 3.2.2.5, 3.2.2.6, 3.5.1.- | - | -
NAD synthase (nh3) | ATP + Deamino-NAD+ + Ammonium => AMP + H+ + NAD+ + Diphosphate | cytosol | 6.3.1.5, 6.3.5.1 | WP_005240272.1 or WP_005245055.1 or WP_025433515.1 | -
Ribosylnicotinamide kinase | ATP + N Ribosylnicotinamide C11H15N2O5 => ADP + H+ + NMN | cytosol | 2.7.1.22 | WP_005242264.1 | -

Genes: WP_005252945.1, WP_005241656.1, WP_025431868.1, WP_025433076.1, WP_005249080.1, WP_025432227.1, WP_005248734.1, WP_005251354.1, WP_025431587.1, WP_005563989.1, WP_005240942.1, WP_005252720.1, WP_005262154.1, WP_005247538.1, WP_005238688.1, WP_005240266.1, WP_037179130.1, WP_005247552.1, WP_005240608.1, WP_005238750.1, WP_005240264.1, WP_025433438.1, WP_025432924.1, WP_005250334.1, WP_025433534.1, WP_005238946.1, WP_005244441.1, WP_005249181.1, WP_005242411.1, WP_005244442.1, WP_005251635.1, WP_005248089.1, WP_005252033.1, WP_005250877.1, WP_005262144.1, WP_005241759.1, WP_005239236.1, WP_005244970.1, WP_025433075.1, WP_005252086.1, WP_187300232.1, WP_005239003.1, WP_025432847.1, WP_005247681.1, WP_005248057.1, WP_025432322.1, WP_025432846.1, WP_005249332.1, WP_025432356.1, WP_025432409.1, WP_005240106.1, WP_025432372.1, WP_025433337.1, WP_005252413.1, WP_005250184.1, WP_005250820.1, WP_025432543.1, WP_025432373.1, WP_005245356.1, WP_025431614.1, WP_025433058.1, WP_007300757.1, WP_025432132.1, WP_005238835.1, WP_143548665.1, WP_005251983.1, WP_005248712.1, WP_005247661.1, WP_005572244.1, WP_005240598.1, WP_005241143.1, WP_025431746.1, WP_187300243.1, WP_005241006.1, WP_005251984.1, WP_005251723.1, WP_005240338.1, WP_025432540.1, WP_005247725.1, WP_005244440.1, WP_005251483.1, WP_005243003.1, WP_187300224.1, WP_005247748.1, WP_037183009.1, WP_005239502.1, WP_005240557.1, WP_005244898.1, WP_005244899.1, WP_005247779.1, WP_025432319.1, WP_005238827.1, WP_005240164.1, WP_005240344.1, WP_005243189.1, WP_005240272.1, WP_005245055.1, WP_025433515.1, WP_025432974.1, WP_005245222.1, WP_005248324.1, WP_025432858.1, WP_005250948.1, WP_005252069.1, WP_005244098.1, WP_005251254.1, WP_005252075.1, WP_025431748.1, WP_005238757.1, WP_005244096.1, WP_005244648.1, WP_005244691.1, WP_005248850.1, WP_005245342.1, WP_005238987.1, WP_005244962.1, WP_025433135.1, WP_025432525.1, WP_005240918.1, WP_025432981.1, WP_005240440.1, WP_005247541.1, WP_005241230.1, WP_005241761.1, WP_005241766.1, WP_005242264.1, WP_005241810.1, WP_015890658.1, WP_005238777.1, WP_005241808.1, WP_025432047.1, WP_143767478.1, WP_005248695.1, WP_005248838.1, WP_025432072.1, WP_005240615.1, WP_005252057.1, WP_025431956.1, WP_025433126.1, WP_025433404.1, WP_005238363.1, WP_005251713.1, WP_037182604.1, WP_005239366.1, WP_005246103.1, WP_005250000.1, WP_080578161.1, WP_025433170.1, WP_005251986.1, WP_005263993.1